One subsystem of AGORA2 Streptococcus mutans 24, a genome-scale metabolic model of Streptococcus mutans 24, version 2.01: 55 reactions and 46 genes.

reaction | equation | compartment | EC | gene rule | PMID
Adenylate Kinase | AMP + ATP ⇌ 2 ADP | cytosol | 2.7.4.3 | 857107.3.391_17.peg | -
adenylate kinase (dTTP) | AMP + dTTP ⇌ ADP + dTDP | cytosol | - | 857107.3.391_17.peg | -
Adentylate Kinase (GTP) | AMP + GTP ⇌ ADP + GDP | cytosol | 2.7.4.10, 2.7.4.4 | 857107.3.391_17.peg | -
Adenylate Cyclase | ATP → 3,5-cyclic AMP(1-) + Diphosphate | cytosol | 4.6.1.1 | (SMU99_RS00870 or WP_002262290.1) or (WP_002262290.1 or SMU99_RS00870) | -
ADPribose Diphosphatase | ADPribose + H2O → AMP + 2 H+ + alpha-D-Ribose 5-phosphate | cytosol | 3.6.1.13 | WP_002263556.1 or SMU99_RS01155 or SMU99_RS05455 | -
Adenylosuccinate Synthase | L-aspartate + GTP + IMP → N6-(1,2-Dicarboxyethyl)-AMP + GDP + 2 H+ + phosphate | cytosol | 6.3.4.4 | 857107.3.973.peg | -
3, 5-Bisphosphate Nucleotidase | H2O + adenosine 3,5-bismonophosphate(4-) → AMP + phosphate | cytosol | 3.1.3.7, 3.1.3.97 | - | -
CTP Synthase (NH3) | ATP + Ammonium + UTP → ADP + CTP + 2 H+ + phosphate | cytosol | 6.3.4.2 | SMU99_RS07160 or (WP_002264885.1 or SMU99_RS08905) | -
adenylate kinase (CTP) | AMP + CTP ⇌ ADP + CDP | cytosol | - | 857107.3.391_17.peg | -
Cytidylate Kinase (CMP) | ATP + CMP ⇌ ADP + CDP | cytosol | 2.7.4.14, 2.7.4.25 | SMU99_RS03500 or WP_002272144.1 | -
Ribonucleoside-Diphosphate Reductase (CDP) | CDP + Reduced thioredoxin → dCDP + H2O + Oxidized thioredoxin | cytosol | 1.17.4.1 | SMU99_RS03185 and SMU99_RS07425 and SMU99_RS07415 | -
adenylate kinase (dCTP) | AMP + dCTP ⇌ ADP + dCDP | cytosol | - | 857107.3.391_17.peg | -
Cytidylate Kinase (dCMP) | ATP + dCMP ⇌ ADP + dCDP | cytosol | 2.7.4.13, 2.7.4.14, 2.7.4.25 | WP_002272144.1 or SMU99_RS03500 | -
ribonucleoside-triphosphate reductase (CTP) | CTP + Reduced thioredoxin → dCTP + H2O + Oxidized thioredoxin | cytosol | 1.17.4.2 | SMU99_RS03955 | -
ATPcytidine 5-Phosphotransferase | ATP + Cytidine → ADP + CMP + H+ | cytosol | 2.7.1.213, 2.7.1.48 | SMU99_RS00605 or udk | -
cytidine kinase (GTP) | Cytidine + GTP → CMP + GDP + H+ | cytosol | 2.7.1.213, 2.7.1.48 | SMU99_RS00605 or udk | -
ITPcytidine 5-phosphotransferase | Cytidine + ITP(3-) → CMP + H+ + IDP(3-) | cytosol | 2.7.4.14 | WP_002272144.1 or SMU99_RS03500 | -
UTPcytidine 5-phosphotransferase | Cytidine + UTP → CMP + H+ + UDP | cytosol | 2.7.1.48 | SMU99_RS00605 or udk | -
Deoxyguanylate Kinase (dGMP:ATP) | ATP + dGMP ⇌ ADP + dGDP | cytosol | 2.7.4.12, 2.7.4.13, 2.7.4.8 | (SMU99_RS06470 or WP_002266356.1) or (SMU99_RS06470 or WP_002266356.1) | -
adenylate kinase (dGTP) | AMP + dGTP ⇌ ADP + dGDP | cytosol | - | 857107.3.391_17.peg | -
Deoxyuridine Kinase (ATP:Deoxyuridine) | ATP + Deoxyuridine → ADP + dUMP + H+ | cytosol | 2.7.1.145, 2.7.1.21 | SMU99_RS06660 or I6L88_RS03990 | -
Thymidylate Synthase | dUMP + 5,10-Methylenetetrahydrofolate → 7,8-Dihydrofolate + dTMP | cytosol | 2.1.1.45 | 857107.3.1650_20.peg | -
DTMP Kinase | ATP + dTMP → ADP + dTDP | cytosol | 2.7.4.12, 2.7.4.13, 2.7.4.9 | SMU99_RS04965 or tmk | -
ATP:dUMP Phosphotransferase | ATP + dUMP ⇌ ADP + dUDP | cytosol | 3.2.1.18 | (WP_002266356.1 or SMU99_RS06470) or tmk | -
adenylate kinase (dUTP) | AMP + dUTP ⇌ ADP + dUDP | cytosol | - | 857107.3.391_17.peg | -
Deoxyuridine Phosphorylase | Deoxyuridine + phosphate ⇌ 2-Deoxy-D-ribose 1-phosphate + uracil | cytosol | 2.4.2.1, 2.4.2.2, 2.4.2.3, 2.4.2.4 | (SMU99_RS01960 or SMU99_RS01970 or SMU99_RS0109790) or (SMU99_RS08120 or WP_002308182.1) or (WP_002265569.1 or WP_002309290.1 or WP_002308547.1) | -
IMP Dehydrogenase | H2O + IMP + NAD+ → H+ + NADH + Xanthosine 5-phosphate | cytosol | 1.1.1.205 | 857107.3.1788_19.peg | -
GMP Synthase | ATP + L-glutamine + H2O + Xanthosine 5-phosphate → AMP + L-glutamate + GMP + 2 H+ + Diphosphate | cytosol | 6.3.5.2 | 857107.3.735_17.peg | -
Guanylate Kinase (GMP:ATP) | ATP + GMP ⇌ ADP + GDP | cytosol | 2.7.4.8 | (SMU99_RS06470 or WP_002266356.1) or (WP_002266356.1 or SMU99_RS06470) | -
guanylate kinase (GMPdATP) | dATP + GMP ⇌ dADP + GDP | cytosol | 2.7.4.8 | SMU99_RS06470 or WP_002266356.1 | -
adenylate kinase (dATP) | AMP + dATP ⇌ ADP + dADP | cytosol | - | 857107.3.391_17.peg | -
ATP:AMP Phosphotransferase Ec:2.7.4.11 | ATP + dAMP(2-) ⇌ ADP + dADP | cytosol | 2.7.4.11 | SMU99_RS07745 or I6L88_RS07980 | -
5-Nucleotidase (GMP) | GMP + H2O → Guanosine + phosphate | cytosol | 3.1.3.5 | SMU99_RS03855 | -
Guanosine Aminohydrolase | Guanosine + H2O + H+ ⇌ Ammonium + xanthosine | cytosol | 3.5.4.15 | WP_002268278.1 or SMU99_RS00335 | -
Purine-Nucleoside Phosphorylase (Xanthosine) | phosphate + xanthosine ⇌ alpha-D-Ribose 1-phosphate + Xanthine | cytosol | 2.4.2.-, 2.4.2.1 | (SMU99_RS0109790 or SMU99_RS01960 or SMU99_RS01970) or (WP_002309290.1 or WP_002265569.1 or WP_002308547.1) | -
Purine-Nucleoside Phosphorylase (Adenosine) | Adenosine + phosphate ⇌ Adenine + alpha-D-Ribose 1-phosphate | cytosol | 2.4.2.1 | (SMU99_RS0109790 or SMU99_RS01960 or SMU99_RS01970) or (WP_002308547.1 or WP_002265569.1 or WP_002309290.1) | -
5-Nucleotidase (XMP) | H2O + Xanthosine 5-phosphate → phosphate + xanthosine | cytosol | 3.1.3.5 | SMU99_RS03855 | -
Inosine hydrolase | H2O + Inosine → Hypoxanthine + D-ribose | cytosol | 3.2.2.8 | WP_002309128.1 | -
ATP:nucleoside-phosphate phosphotransferase | ATP + Nucleoside phosphate ⇌ ADP + Nucleoside diphosphate | cytosol | - | SMU99_RS06470 or WP_002266356.1 | -
5-Nucleotidase (dAMP) | dAMP(2-) + H2O → 2-deoxyadenosine + phosphate | cytosol | 3.1.3.5, 3.1.3.89 | SMU99_RS03855 | -
Deoxyadenosine Deaminase | 2-deoxyadenosine + H2O + H+ → Deoxyinosine + Ammonium | cytosol | 3.5.4.4 | SMU99_RS04200 or WP_002308822.1 | -
5-Nucleotidase (AMP) | AMP + H2O → Adenosine + phosphate | cytosol | 3.1.3.5 | SMU99_RS03855 | -
Adenosine Kinase | Adenosine + ATP → ADP + AMP + H+ | cytosol | 2.7.1.20, 2.7.1.74 | SMU99_RS02705 or WP_002311209.1 | -
5-Nucleotidase (dGMP) | dGMP + H2O → Deoxyguanosine + phosphate | cytosol | 3.1.3.5, 3.1.3.89 | SMU99_RS03855 | -
Ribonucleoside-Diphosphate Reductase (ADP) | ADP + Reduced thioredoxin → dADP + H2O + Oxidized thioredoxin | cytosol | 1.17.4.1 | SMU99_RS07425 and SMU99_RS03185 and SMU99_RS07415 | -
Ribonucleoside-Diphosphate Reductase (GDP) | GDP + Reduced thioredoxin → dGDP + H2O + Oxidized thioredoxin | cytosol | 1.17.4.1 | SMU99_RS03185 and SMU99_RS07425 and SMU99_RS07415 | -
Ribonucleoside-Diphosphate Reductase (UDP) | Reduced thioredoxin + UDP → dUDP + H2O + Oxidized thioredoxin | cytosol | 1.17.4.1 | SMU99_RS07415 and SMU99_RS03185 and SMU99_RS07425 | -
ribonucleoside-triphosphate reductase (ATP) | ATP + Reduced thioredoxin → dATP + H2O + Oxidized thioredoxin | cytosol | 1.17.4.2 | SMU99_RS03955 | -
ribonucleoside-triphosphate reductase (GTP) | GTP + Reduced thioredoxin → dGTP + H2O + Oxidized thioredoxin | cytosol | 1.17.4.2 | SMU99_RS03955 | -
Nucleoside triphosphate tripolyhydrolase | dGTP + H2O → Deoxyguanosine + triphosphate(5-) | cytosol | 3.1.5.1 | SMU99_RS03600 | -
adenylate kinase (Inorganic triphosphate) | AMP + triphosphate(5-) ⇌ ADP + Diphosphate | cytosol | 2.7.4.3 | I6L88_RS07980 or SMU99_RS07745 | -
ribonucleoside-triphosphate reductase (UTP) | Reduced thioredoxin + UTP → dUTP + H2O + Oxidized thioredoxin | cytosol | 1.17.4.2 | SMU99_RS03955 | -
Thymidine Kinase (ATP:Thymidine) | ATP + Thymidine → ADP + dTMP + H+ | cytosol | 2.7.1.145, 2.7.1.21 | I6L88_RS03990 or SMU99_RS06660 | -
UMP Kinase | ATP + UMP ⇌ ADP + UDP | cytosol | 2.7.4.14, 2.7.4.22, 2.7.4.4 | (I6L88_RS07980 or SMU99_RS07745) or (SMU99_RS06470 or WP_002266356.1) | -
Uridine triphosphate:AMP phosphotransferase | AMP + UTP ⇌ ADP + UDP | cytosol | 2.7.4.10 | 857107.3.391_17.peg | -

Genes: 857107.3.391_17.peg, I6L88_RS07980, SMU99_RS07745, SMU99_RS00870, WP_002262290.1, SMU99_RS02705, WP_002311209.1, WP_002263556.1, SMU99_RS01155, SMU99_RS05455, 857107.3.973.peg, SMU99_RS07160, WP_002264885.1, SMU99_RS08905, SMU99_RS00605, udk, WP_002272144.1, SMU99_RS03500, SMU99_RS04200, WP_002308822.1, SMU99_RS06470, WP_002266356.1, SMU99_RS04965, tmk, SMU99_RS06660, I6L88_RS03990, SMU99_RS01960, SMU99_RS01970, SMU99_RS0109790, SMU99_RS08120, WP_002308182.1, WP_002265569.1, WP_002309290.1, WP_002308547.1, 857107.3.735_17.peg, 857107.3.1788_19.peg, WP_002309128.1, SMU99_RS03855, SMU99_RS03600, SMU99_RS07425, SMU99_RS03185, SMU99_RS07415, SMU99_RS03955, 857107.3.1650_20.peg, WP_002268278.1, SMU99_RS00335

Subsystem: Nucleotide interconversion